Vancomycin resistance - Acidipropionibacterium acidipropionici CGMCC 1.2230
KEGG pathway aaci01502
Organism: Acidipropionibacterium acidipropionici CGMCC 1.2230 (Prokaryotes > Bacteria > Actinomycetota > Acidipropionibacterium)
Projected from a reference pathway through KEGG orthologs, so not all of it need apply to this organism.
Class: Human Diseases > Drug resistance: antimicrobial

[Genes]
- ASQ49_05145: D-alanine--D-alanine ligase [K01921; EC 6.3.2.4]
- ASQ49_11650: D-alanine--D-alanine ligase [K01921; EC 6.3.2.4]
- ASQ49_06645: alanine racemase [K01775; EC 5.1.1.1]
- ASQ49_14790: UDP-N-acetylmuramyl peptide synthase [K01929; EC 6.3.2.10]
- ASQ49_14785: phospho-N-acetylmuramoyl-pentapeptide-transferase [K01000; EC 2.7.8.13]
- ASQ49_14770: UDP-N-acetylglucosamine--N-acetylmuramyl-(pentapeptide) pyrophosphoryl-undecaprenol N-acetylglucosamine transferase [K02563; EC 2.4.1.227]
